Galactose metabolism in Lactobacillus rhamnosus R0011
Subsystem of AGORA2 Lactobacillus rhamnosus R0011, a genome-scale metabolic model of Lactobacillus rhamnosus R0011, version 2.01. It holds 13 reactions and 20 genes.
Reactions are grouped by the subsystem they have in other AGORA2 strains.

1. 6-phospho-beta-galactosidase, EC 3.2.1.85
   H2O + Lactose 6-phosphate ⇌ 6-Phospho-D-galactose + D-glucose  (cytoplasm)

2. 6-phospho-beta-galactosidase, EC 3.2.1.85
   H2O + Lactose 6-phosphate ⇌ 6-Phospho-D-galactose + beta D-glucose  (cytoplasm)
   Genes: WP_005710182.1 or R0011_RS04360 or R0011_RS05680 or WP_005684147.1

3. galactose-6-phosphate isomerase, EC 5.3.1.26
   6-Phospho-D-galactose ⇌ D-Tagatose 6-phosphate  (cytoplasm)
   Genes: R0011_RS04265 or R0011_RS04270

4. 2-dehydro-3-deoxy-6-phosphogalactonate aldolase, EC 4.1.2.21
   2-Dehydro-3-deoxy-D-galactonate 6-phosphate ⇌ Glyceraldehyde 3-phosphate + Pyruvate  (cytoplasm)
   Genes: WP_005684183.1 or WP_005714437.1

5. Tagatose-bisphosphate aldolase, EC 4.1.2.40
   D-Tagatose 1,6-biphosphate ⇌ Dihydroxyacetone phosphate + Glyceraldehyde 3-phosphate  (cytoplasm)
   Genes: R0011_RS08615 or R0011_RS04275 or R0011_RS05290

6. D-Tagatose 1-Phosphate D-Glyceraldehyde-3-Phosphate-Lyase
   D-Tagatose 1-phosphate ⇌ Dihydroxyacetone phosphate + D-Glyceraldehyde  (cytoplasm)

7. Galactokinase, EC 2.7.1.6
   ATP + D-Galactose → ADP + D-galactopyranose 1-phosphate + H+  (cytoplasm)
   Genes: R0011_RS04350 or EL173_RS03205 [WP_005684144.1]

8. Galactose-1-Phosphate Uridylyltransferase, EC 2.7.7.10, 2.7.7.64
   D-galactopyranose 1-phosphate + H+ + UTP ⇌ Diphosphate + UDP-D-galactose(2-)  (cytoplasm)
   Genes: WP_005712532.1 or R0011_RS04340

9. UDPglucose 4-Epimerase, EC 5.1.3.2
   UDPglucose ⇌ UDP-D-galactose(2-)  (cytoplasm)
   Genes: R0011_RS01975 or R0011_RS04345

10. UDPglucose-Hexose-1-Phosphate Uridylyltransferase, EC 2.7.7.12
   D-galactopyranose 1-phosphate + UDPglucose ⇌ D-Glucose 1-phosphate + UDP-D-galactose(2-)  (cytoplasm)

11. UTP-Glucose-1-Phosphate Uridylyltransferase, EC 2.7.7.9
   D-Glucose 1-phosphate + H+ + UTP ⇌ Diphosphate + UDPglucose  (cytoplasm)
   Genes: R0011_RS12355 or WP_005713737.1

12. Ketohexokinase (D-Tagatose)
   ATP + D-tagatose → ADP + H+ + D-Tagatose 1-phosphate  (cytoplasm)

13. 1,4-Lactone hydroxyacylhydrolase
   1,4-Lactone + H2O ⇌ 4-Hydroxyacid + H+  (cytoplasm)
   Genes: WP_005711040.1